One subsystem of AGORA2 Escherichia coli O104 H4 str H112180282, a genome-scale metabolic model of Escherichia coli O104 H4 str H112180282, version 2.01: 21 reactions and 14 genes.

1. adenosylcobinamide amidohydrolase, EC 3.5.1.90
   adenosyl-cobyric acid + 1-Aminopropan-2-ol <-> Adenosyl cobinamide + H2O  (cytosol)
   Genes: WP_001386777.1

2. Adenosyl cobinamide kinase, EC 2.7.1.156
   Adenosyl cobinamide + ATP -> Adenosyl cobinamide phosphate + ADP + H+  (cytosol)
   Genes: I1C_RS0113785 or (I1C_RS0101910 or WP_000951795.1)

3. Adenosyl cobinamide phosphate guanyltransferase, EC 2.7.1.156
   Adenosyl cobinamide phosphate + GTP + H+ -> Adenosine-GDP-cobinamide + Diphosphate  (cytosol)
   Genes: 1038927.6.1738_35.peg

4. Adenosylcobalamin 5-phosphate synthase, EC 3.1.3.73
   Adenosine-GDP-cobinamide + N1-(alpha-D-ribosyl)-5,6-dimethylbenzimidazole -> Adenosylcobalamin + GMP + H+  (cytosol)
   Genes: 1038927.6.1737_37.peg

5. cob(I)alamin adenosyltransferase, EC 2.5.1.17
   ATP + Cob(I)alamin + H+ <-> Adenosylcobalamin + triphosphate(5-)  (cytosol)

6. Cobinamide adenyltransferase, EC 2.5.1.17
   ATP + Cobinamide + H+ <-> Adenosyl cobinamide + triphosphate(5-)  (cytosol)
   Genes: I1C_RS0109345

7. Adenosyl cobinamide kinase (GTP), EC 2.7.1.156
   Adenosyl cobinamide + GTP -> Adenosyl cobinamide phosphate + GDP + H+  (cytosol)
   Genes: I1C_RS0113785 or (WP_000951795.1 or I1C_RS0101910)

8. adenosylcobinamide-phosphate synthase, EC 6.3.1.10
   adenosyl-cobyric acid + 1-Aminopropan-2-ol + ATP -> Adenosyl cobinamide + ADP + H+ + phosphate  (cytosol)
   Genes: 1038927.6.4703.peg

9. adenosylcobinamide-phosphate synthase, EC 6.3.1.10
   adenosyl-cobyric acid + D-1-Aminopropan-2-ol O-phosphate + ATP -> Adenosyl cobinamide phosphate + ADP + H+ + phosphate  (cytosol)
   Genes: 1038927.6.4703.peg

10. precorrin-4 C11-methyltransferase, EC 2.1.1.133
   S-Adenosyl-L-methionine + cobalt-precorrin 4 -> S-Adenosyl-L-homocysteine + cobalt-precorrin 5 + H+  (cytosol)

11. S adenosyl L methionine precorrin 1 C methyltransferase
   S-Adenosyl-L-methionine + Precorrin 1 <-> S-Adenosyl-L-homocysteine + dihydrosirohydrochlorin  (cytosol)
   Genes: I1C_RS0121240

12. S adenosyl L methionine uroporphyrinogen III C methyltransferase
   S-Adenosyl-L-methionine + Uroporphyrinogen III <-> S-Adenosyl-L-homocysteine + H+ + Precorrin 1  (cytosol)
   Genes: I1C_RS0121240

13. sirohydrochlorin dehydrogenase (NAD), EC 1.3.1.76, 2.1.1.107
   dihydrosirohydrochlorin + NAD+ -> H+ + NADH + sirohydrochlorin  (cytosol)
   Genes: 1038927.6.3091_1.peg or 1038927.6.3091_1.peg

14. sirohydrochlorin ferrochelatase, EC 2.1.1.107, 1.3.1.76, 4.99.1.4
   Fe2+ + sirohydrochlorin -> 3 H+ + Siroheme  (cytosol)
   Genes: I1C_RS0121240

15. precorrin-5 C1-methyltransferase, EC 2.1.1.-
   S-Adenosyl-L-methionine + cobalt-precorrin 5 + H2O -> Acetaldehyde + S-Adenosyl-L-homocysteine + cobalt-precorrin 6 + H+  (cytosol)

16. Oxygen Independent coproporphyrinogen-III oxidase, EC 1.3.99.22
   2 S-Adenosyl-L-methionine + Coproporphyrinogen III -> 2 CO2 + 2 5-Deoxyadenosine + 2 L-methionine + Protoporphyrinogen IX  (cytosol)
   Genes: I1C_RS0124255

17. protoporphyrinogen oxidase (anaerobic), EC 1.3.3.4
   3 Fumarate + Protoporphyrinogen IX -> Protoporphyrin + 3 Succinate  (cytosol)
   Genes: I1C_RS0124185

18. cob(II)yrinic acid a,c-diamide reductase, EC 1.16.8.1
   2 Cob(II)yrinate a,c diamide + NADH -> 2 Cob(I)yrinate a,c diamide + H+ + NAD+  (cytosol)

19. cob(I)yrinic acid a,c-diamide adenosyltransferase, EC 2.5.1.17
   ATP + Cob(I)yrinate a,c diamide + H+ -> Adenosyl cobyrinate diamide + triphosphate(5-)  (cytosol)
   Genes: 1038927.6.3653_29.peg

20. L threonine kinase, EC 2.7.1.177
   ATP + L-threonine -> ADP + H+ + L-Threonine O-3-phosphate  (cytosol)

21. alpha-ribazole 5-phosphate phosphatase, EC 3.1.3.-
   N1-(5-Phospho-alpha-D-ribosyl)-5,6-dimethylbenzimidazole + H2O -> phosphate + N1-(alpha-D-ribosyl)-5,6-dimethylbenzimidazole  (cytosol)
   Genes: I1C_RS0104755

Subsystem: Vitamin B12 metabolism